scoGEM_before_transporter_addition (Sco-GEM): Vitamins & Cofactor Biosynthesis
Organism: Streptomyces coelicolor A3(2)
5 reactions and 4 genes.
The model file names no subsystems; reactions are grouped by the subsystem or pathway that their identifiers have in BiGG, VMH, KEGG or MetaCyc, so a group may be only a fragment of its pathway.

- acyl carrier protein + H2O => apoprotein + H+ + Pantetheine 4'-phosphate in the cytoplasm. acyl-carrier-protein phosphodiesterase (EC 3.1.4.14), encoded by SCO0046. KEGG R01623.
- (2S)-2-Phospholactate + GTP + 2 H+ <=> (2S)-Lactyl-2-diphospho-5'-guanosine + Diphosphate in the cytoplasm. GTP:2-phospho-L-lactate guanylyltransferase (EC 2.7.7.68), encoded by SCO5557a. KEGG R09397.
- 7,8-Didemethyl-8-hydroxy-5-deazariboflavin + (2S)-Lactyl-2-diphospho-5'-guanosine <=> Coenzyme F420-0 + GMP + 2 H+ in the cytoplasm. (2S)-lactyl-2-diphospho-5'-guanosine:7,8-didemethyl-8-hydroxy-5-deazariboflavin lactylphosphotransferase (EC 2.7.8.28), encoded by SCO3036. KEGG R09398.
- Coenzyme F420-0 + L-Glutamate + GTP <=> Coenzyme F420-1 + GDP + Phosphate in the cytoplasm. L-glutamate:coenzyme F420-0 ligase (GDP-forming) (EC 6.3.2.31), encoded by SCO3037. KEGG R09399.
- Coenzyme F420-1 + L-Glutamate + GTP <=> Coenzyme F420 + GDP + Phosphate in the cytoplasm. L-glutamate:coenzyme F420-1 ligase (GDP-forming) (EC 6.3.2.34), encoded by SCO3037. KEGG R09400.

Genes: SCO0046, SCO3037, SCO3036, SCO5557a